One subsystem of AGORA2 Cronobacter sakazakii SP291, a genome-scale metabolic model of Cronobacter sakazakii SP291, version 2.01: 14 reactions and 30 genes.

1. 3-deoxy-D-arabino-heptulosonate 7-phosphate synthetase, EC 4.1.2.15
   D-Erythrose 4-phosphate + H2O + Phosphoenolpyruvate → 2-Dehydro-3-deoxy-D-arabino-heptonate 7-phosphate + phosphate  (cytosol)
   Genes: (CSSP291_RS12160 or CSSP291_RS09905 or CSSP291_RS03255) and unknown genes

2. 3-dehydroquinate synthase, EC 4.2.3.4
   2-Dehydro-3-deoxy-D-arabino-heptonate 7-phosphate → 3-Dehydroquinate + phosphate  (cytosol)
   Genes: aroB [WP_004386574.1] or CSSP291_RS20030

3. 3-dehydroquinate dehydratase, irreversible, EC 4.2.1.10
   3-Dehydroquinate → 3-Dehydroshikimate + H2O  (cytosol)
   Genes: CSSP291_RS16825 or aroQ [WP_004387840.1]

4. shikimate dehydrogenase, EC 1.1.1.25
   3-Dehydroshikimate + H+ + NADPH ⇌ NADP+ + Shikimate  (cytosol)
   Genes: CSSP291_RS00195 or WP_004388637.1

5. shikimate kinase, EC 2.7.1.71
   ATP + Shikimate → ADP + H+ + Shikimate 5-phosphate  (cytosol)
   Genes: 956149.6.2746_3.peg or 956149.6.3982_1.peg

6. 3-phosphoshikimate 1-carboxyvinyltransferase, EC 2.5.1.19
   Phosphoenolpyruvate + Shikimate 5-phosphate ⇌ 5-O-(1-Carboxyvinyl)-3-phosphoshikimate + phosphate  (cytosol)
   Genes: 956149.6.2245_6.peg

7. chorismate synthase, EC 4.2.3.5
   5-O-(1-Carboxyvinyl)-3-phosphoshikimate → chorismate + phosphate  (cytosol)
   Genes: 956149.6.878_9.peg

8. chorismate mutase, EC 5.4.99.5
   chorismate → Prephenate  (cytosol)
   Genes: 956149.6.641_10_23.peg or 956149.6.643_10_13.peg

9. L-arogenate aminotransferase
   L-Arogenate + 2-Oxoglutarate ⇌ L-glutamate + Prephenate  (cytosol)
   Genes: CSSP291_RS16100 or WP_007854215.1

10. Phenylalanine Transaminase, EC 2.6.1.1, 2.6.1.42, 2.6.1.5, 2.6.1.57, 2.6.1.58, 2.6.1.9
   2-Oxoglutarate + L-phenylalanine ⇌ L-glutamate + keto-phenylpyruvate  (cytosol)
   Genes: 956149.6.1120_20.peg or 956149.6.1416_21.peg or 956149.6.1817_21.peg or 956149.6.2223_21.peg or 956149.6.2658_21.peg or 956149.6.3153_21.peg or 956149.6.3154_21.peg or 956149.6.4091_21.peg or 956149.6.91_16.peg

11. Phenylpyruvate:Oxygen Oxidoreductase (Hydroxylating, Decarboxylating), EC 1.13.11.27
   O2 + keto-phenylpyruvate → 2-Hydroxyphenylacetate + CO2  (cytosol)
   Genes: (CSSP291_RS05150 or WP_007851275.1) or (CSSP291_RS05150 or WP_007851275.1)

12. L-arogenate:2-oxoglutarate aminotransferase, EC 2.6.1.57
   L-Arogenate + Oxaloacetate ⇌ L-aspartate + Prephenate  (cytosol)
   Genes: 956149.6.1120_20.peg or 956149.6.1416_21.peg or 956149.6.1817_21.peg or 956149.6.2223_21.peg or 956149.6.2658_21.peg or 956149.6.3153_21.peg or 956149.6.3154_21.peg or 956149.6.4091_21.peg or 956149.6.91_16.peg

13. prephenate dehydratase, EC 4.2.1.51
   H+ + Prephenate → CO2 + H2O + keto-phenylpyruvate  (cytosol)
   Genes: 956149.6.643_10_13.peg

14. L-Phenylalanine Carboxy-Lyase, EC 4.1.1.28, 4.1.1.53
   H+ + L-phenylalanine → CO2 + 2-phenylethanamine  (cytosol)
   Genes: CSSP291_RS17630 or WP_004385717.1

Subsystem: Phenylalanine metabolism